oleate biosynthesis IV (anaerobic) in Roseburia hominis
Subsystem of Generated by homology with MetaCyc database (JunGeng/Microbiota-D3), a genome-scale metabolic model of Roseburia hominis. It holds 3 reactions and 1 gene.

- 7Z-hexadec-7-enoyl-ACPs + Malonyl-acyl-carrierprotein- + H+ => 9Z-3-oxo-octadec-9-enoyl-ACPs + Acyl carrier protein + CO2 in the system. (9Z)-3-oxo-octadec-9-enoyl-[acp] synthase (EC 2.3.1.179, 2.3.1.41), encoded by WP_014080886.1. PMID 11566998.
- 3Z-dodec-3-enoyl-ACPs + Malonyl-acyl-carrierprotein- + H+ => 5Z-3-oxo-tetradec-5-enoyl-ACPs + Acyl carrier protein + CO2 in the system. (5Z)-3-oxo-tetradec-5-enoyl-[acyl-carrier-protein] synthase (EC 2.3.1.179, 2.3.1.41), encoded by WP_014080886.1. PMID 11566998.
- 5Z-tetradec-5-enoyl-ACPs + Malonyl-acyl-carrierprotein- + H+ => 7Z-3-oxo-hexadec-7-enoyl-ACPs + Acyl carrier protein + CO2 in the system. (7Z)-3-oxo-hexadec-7-enoyl-[acp] synthase (EC 2.3.1.179, 2.3.1.41), encoded by WP_014080886.1. PMID 11566998.